AGORA2 Enterococcus faecium ERV1: Bile acid metabolism
Organism: Enterococcus faecium ERV1
7 reactions and 10 genes.

1. 7alpha,12alpha-dihydroxy-3-oxochol-4-enoate hydro-lyase
   7alpha,12alpha-Dihydroxy-3-oxochol-4-enoate ⇌ H2O + 12alpha-Hydroxy-3-oxochola-4,6-dienoate  (cytosol)
   Genes: eno [WP_002292812.1]

2. Glycochenodeoxycholate hydrolysis by bile salt hydrolase (EC 3.5.1.24)
   glycochenodeoxycholate + H2O → chenodeoxycholate + Glycine + H+  (extracellular space)
   Genes: 1134819.3.2357.peg or 1134819.3.2685.peg or 1134819.3.2881.peg

3. Glycocholate hydrolysis by bile salt hydrolase (EC 3.5.1.24)
   glycocholate + H2O → Cholate + Glycine + H+  (extracellular space)
   Genes: 1134819.3.2357.peg or 1134819.3.2685.peg or 1134819.3.2881.peg

4. Glycodeoxycholate hydrolysis by bile salt hydrolase (EC 3.5.1.24)
   Glycodeoxycholic Acid + H2O → deoxycholic acid + Glycine + H+  (extracellular space)
   Genes: WP_002321826.1 or E6A31_RS05555 [WP_002295461.1] or HMPREF1361_RS03135 or E6A31_RS09355 [WP_002295084.1] or HMPREF1361_RS06575 or E6A31_RS06155 [WP_002295819.1]

5. Taurochenodeoxycholate hydrolysis by bile salt hydrolase (EC 3.5.1.24, EC 3.5.1.74)
   H2O + taurochenodeoxycholate → chenodeoxycholate + H+ + Taurine  (extracellular space)
   Genes: 1134819.3.2357.peg or 1134819.3.2685.peg or 1134819.3.2881.peg

6. Taurocholate hydrolysis by bile salt hydrolase (EC 3.5.1.24)
   H2O + taurocholate → Cholate + H+ + Taurine  (extracellular space)
   Genes: 1134819.3.2357.peg or 1134819.3.2685.peg or 1134819.3.2881.peg

7. Taurodeoxycholate hydrolysis by bile salt hydrolase (EC 3.5.1.24)
   H2O + Taurodeoxycholic acid → deoxycholic acid + Taurine  (extracellular space)
   Genes: HMPREF1361_RS06575 or E6A31_RS06155 [WP_002295819.1] or WP_002321826.1 or E6A31_RS05555 [WP_002295461.1] or E6A31_RS09355 [WP_002295084.1] or HMPREF1361_RS03135

Genes: eno, 1134819.3.2357.peg, 1134819.3.2685.peg, 1134819.3.2881.peg, WP_002321826.1, E6A31_RS05555, HMPREF1361_RS03135, E6A31_RS09355, HMPREF1361_RS06575, E6A31_RS06155